Organism: Mus musculus
Category: Metabolite Pathway / Metabolic
Propagated by homology from SMP0033429

Summary:
A triglyceride (TG, triacylglycerol, TAG, or triacylglyceride) is an ester derived from glycerol and three fatty acids. Triglycerides are the main constituents of body fat in humans and other animals, as well as vegetable fat. They are also present in the blood to enable the bidirectional transference of adipose fat and blood glucose from the liver, and are a major component of human skin oils (Wikipedia). De novo biosynthesis of triglycerides is also known as the phosphatidic acid pathway, and it is mainly associated with the liver and adipose tissue. All membrane-localized enzymes are coloured dark green in the image. First, dihydroxyacetone phosphate (or glycerone phosphate) from glycolysis is used by the cytosolic enzyme glycerol-3-phosphate dehydrogenase [NAD(+)] to synthesize sn-glycerol 3-phosphate. Second, the mitochondrial outer membrane enzyme glycerol-3-phosphate acyltransferase esterifies an acyl-group to the sn-1 position of sn-glycerol 3-phosphate to form 1-acyl-sn-glycerol 3-phosphate (lysophosphatidic acid or LPA). The next three steps are localized to the endoplasmic reticulum membrane. The enzyme 1-acyl-sn-glycerol-3-phosphate acyltransferase converts LPA into phosphatidic acid (1,2-diacyl-sn-glycerol 3-phosphate) by esterifying an acyl-group to the sn-2 position of the glycerol backbone. Next, magnesium-dependent phosphatidate phosphatase catalyzes the conversion of phosphatidic acid into diacylglycerol. Last, the enzyme diacylglycerol O-acyltransferase synthesizes triacylglycerol from diacylglycerol and a fatty acyl-CoA.

Proteins:
Diacylglycerol O-acyltransferase 1 (Dgat1, Q9Z2A7); Glycerol-3-phosphate acyltransferase 1, mitochondrial (Gpam, Q61586); Phosphatidate phosphatase LPIN1 (Lpin1, Q91ZP3); 1-acyl-sn-glycerol-3-phosphate acyltransferase beta (Agpat2, Q8K3K7); Glycerol-3-phosphate dehydrogenase [NAD(+)], cytoplasmic (Gpd1, P13707)

Metabolites:
Coenzyme A; DG(19:0/21:0/0:0); Dihydroxyacetone phosphate; Glycerol 3-phosphate; Heneicosanoyl-CoA; Hydrogen Ion; Isotetracosanoyl-CoA; LPA(19:0/0:0); NAD; NADH; Nonadecanoyl-CoA; PA(19:0/21:0); Phosphate; TG(19:0/21:0/i-24:0); Water

Steps:
1. NADH + Dihydroxyacetone phosphate + Hydrogen Ion => NAD + Glycerol 3-phosphate; enzyme: Glycerol-3-phosphate dehydrogenase [NAD(+)], cytoplasmic (Gpd1)
2. Nonadecanoyl-CoA + Glycerol 3-phosphate => Coenzyme A + LPA(19:0/0:0); enzyme: Glycerol-3-phosphate acyltransferase 1, mitochondrial (Gpam)
3. Transport: LPA(19:0/0:0) [Mitochondrial Outer Membrane] => LPA(19:0/0:0) [Endoplasmic Reticulum Membrane]
4. Heneicosanoyl-CoA + LPA(19:0/0:0) => Coenzyme A + PA(19:0/21:0); enzyme: 1-acyl-sn-glycerol-3-phosphate acyltransferase beta (Agpat2)
5. Water + PA(19:0/21:0) => DG(19:0/21:0/0:0) + Phosphate; enzyme: Phosphatidate phosphatase LPIN1 (Lpin1)
6. Isotetracosanoyl-CoA + DG(19:0/21:0/0:0) => Coenzyme A + TG(19:0/21:0/i-24:0); enzyme: Diacylglycerol O-acyltransferase 1 (Dgat1)

Linked pathways:
Glycolysis via Dihydroxyacetone phosphate

References:
PMID 8944226, PMID 3027100, PMID 3755721, PMID 3015943, PMID 11792863, PMID 11138012, PMID 16141072

Pathway: De Novo Triacylglycerol Biosynthesis TG(19:0/21:0/i-24:0) (SMP0101641, PW102681)